One subsystem of test (arendma/Crekapp), a genome-scale metabolic model of an organism or community that the file does not name: 46 reactions and 32 genes.

- Acetyl-CoA + L-Serine -> pmet_SAT in the chloroplast. serine O-acetyltransferase (arm), encoded by A8JDD3 or Q8LPN9.
- pmet_SAT [chloroplast] + 2.356e-06 prot_A8JDD3 [cytosol] -> O-Acetyl-L-serine [chloroplast] + CoA [chloroplast]. serine O-acetyltransferase (No1), encoded by A8JDD3.
- pmet_SAT [chloroplast] + 2.356e-06 prot_Q8LPN9 [cytosol] -> O-Acetyl-L-serine [chloroplast] + CoA [chloroplast]. serine O-acetyltransferase (No2), encoded by Q8LPN9.
- Acetyl-CoA + L-Serine -> pmet_SATm in the mitochondria. serine O-acetyltransferase, mitochondria (arm), encoded by A8JDD3 or Q8LPN9.
- 2.356e-06 prot_A8JDD3 [cytosol] + pmet_SATm [mitochondria] -> O-Acetyl-L-serine [mitochondria] + CoA [mitochondria]. serine O-acetyltransferase, mitochondria (No1), encoded by A8JDD3.
- 2.356e-06 prot_Q8LPN9 [cytosol] + pmet_SATm [mitochondria] -> O-Acetyl-L-serine [mitochondria] + CoA [mitochondria]. serine O-acetyltransferase, mitochondria (No2), encoded by Q8LPN9.
- H2O [mitochondria] + HSO3- [mitochondria] + O2 [mitochondria] + 6.1728e-08 prot_A8JEP4 [cytosol] -> H+ [mitochondria] + Hydrogen peroxide [mitochondria] + Sulfate [mitochondria]. sulfite oxidase, mitochondria (No1), encoded by A8JEP4.
- 6 Reduced ferredoxin + HSO3- -> pmet_SULR_ferr in the chloroplast. sulfite reductase (ferredoxin) (arm), encoded by (A0A2K3DGU2 and A8JFX3) or (A0A2K3CSG3 and A8JFX3) or (A0A2K3DGU2 and A0A2K3D298) or (A0A2K3CSG3 and A0A2K3D298) or (A0A2K3DGU2 and A8J2J6) or (A0A2K3CSG3 and A8J2J6).
- 0.00045662 prot_A8JFX3 [cytosol] + pmet_SULR_ferr [chloroplast] + 0.00045662 prot_A0A2K3DGU2 [cytosol] -> 6 Oxidized ferredoxin [chloroplast] + 6 H+ [chloroplast] + 3 H2O [chloroplast] + Hydrogen sulfide [chloroplast]. sulfite reductase (ferredoxin) (No1), encoded by A0A2K3DGU2 and A8JFX3.
- 0.00045662 prot_A8JFX3 [cytosol] + pmet_SULR_ferr [chloroplast] + 0.00045662 prot_A0A2K3CSG3 [cytosol] -> 6 Oxidized ferredoxin [chloroplast] + 6 H+ [chloroplast] + 3 H2O [chloroplast] + Hydrogen sulfide [chloroplast]. sulfite reductase (ferredoxin) (No2), encoded by A0A2K3CSG3 and A8JFX3.
- 0.00045662 prot_A0A2K3D298 [cytosol] + pmet_SULR_ferr [chloroplast] + 0.00045662 prot_A0A2K3DGU2 [cytosol] -> 6 Oxidized ferredoxin [chloroplast] + 6 H+ [chloroplast] + 3 H2O [chloroplast] + Hydrogen sulfide [chloroplast]. sulfite reductase (ferredoxin) (No3), encoded by A0A2K3DGU2 and A0A2K3D298.
- 0.00045662 prot_A0A2K3D298 [cytosol] + pmet_SULR_ferr [chloroplast] + 0.00045662 prot_A0A2K3CSG3 [cytosol] -> 6 Oxidized ferredoxin [chloroplast] + 6 H+ [chloroplast] + 3 H2O [chloroplast] + Hydrogen sulfide [chloroplast]. sulfite reductase (ferredoxin) (No4), encoded by A0A2K3CSG3 and A0A2K3D298.
- 0.00045662 prot_A8J2J6 [cytosol] + pmet_SULR_ferr [chloroplast] + 0.00045662 prot_A0A2K3DGU2 [cytosol] -> 6 Oxidized ferredoxin [chloroplast] + 6 H+ [chloroplast] + 3 H2O [chloroplast] + Hydrogen sulfide [chloroplast]. sulfite reductase (ferredoxin) (No5), encoded by A0A2K3DGU2 and A8J2J6.
- 0.00045662 prot_A8J2J6 [cytosol] + pmet_SULR_ferr [chloroplast] + 0.00045662 prot_A0A2K3CSG3 [cytosol] -> 6 Oxidized ferredoxin [chloroplast] + 6 H+ [chloroplast] + 3 H2O [chloroplast] + Hydrogen sulfide [chloroplast]. sulfite reductase (ferredoxin) (No6), encoded by A0A2K3CSG3 and A8J2J6.
- HSO3- + Sulfur -> Thiosulfate in the extra-organism. Thiosulfate formation, spontaneous, no gene assigned.
- Thiosulfate -> HSO3- + Sulfur in the extra-organism. Thiosulfate formation, spontaneous (reversible), no gene assigned.
- HSO3- + Sulfur -> Thiosulfate in the cytosol. Thiosulfate formation, spontaneous, no gene assigned.
- Thiosulfate -> HSO3- + Sulfur in the cytosol. Thiosulfate formation, spontaneous (reversible), no gene assigned.
- H2O + HSO3- + O2 + 6.1728e-08 prot_A8JEP4 -> H+ + Hydrogen peroxide + Sulfate in the cytosol. sulfite oxidase (No1), encoded by A8JEP4.
- 3 H+ + HSO3- + 3 NADPH + 4.5914e-07 prot_A8IDE3 -> 3 H2O + Hydrogen sulfide + 3 NADP+ in the cytosol. sulfite reductase (NADPH2) (No1), encoded by A8IDE3.
- 3'-Phosphoadenylyl sulfate + Phenol + 6.825e-06 prot_A0A2K3DF43 -> Aryl sulfate + Adenosine 3',5'-bisphosphate in the cytosol. 3'-Phosphoadenylylsulfate:phenol sulfotransferase (No1), encoded by A0A2K3DF43.
- Aryl sulfate + H2O -> pmet_ARSO4SH in the cytosol. aryl-sulfate sulfohydrolase (arm), encoded by A0A2K3CUG8 or Q9ATG5 or A8IBH3 or A0A2K3E5H9 or A8IB85 or A0A2K3E5I2 or A0A2K3E5H7 or A0A2K3DUM3 or A0A2K3DUP3 or A0A2K3DUN4 or A0A2K3DT53 or A0A2K3DT49 or A0A2K3DQH0 or A0A2K3DJS0 or A0A2K3DT51 or A0A2K3E5J3 or A0A2K3E0V8 or A0A2K3E0X7 or A0A2K3D9Z1 or A0A2K3E179.
- pmet_ARSO4SH + 2.7778e-07 prot_A0A2K3CUG8 -> 2 H+ + Phenol + Sulfate in the cytosol. aryl-sulfate sulfohydrolase (No1), encoded by A0A2K3CUG8.
- pmet_ARSO4SH + 2.7778e-07 prot_Q9ATG5 -> 2 H+ + Phenol + Sulfate in the cytosol. aryl-sulfate sulfohydrolase (No2), encoded by Q9ATG5.
- pmet_ARSO4SH + 2.7778e-07 prot_A8IBH3 -> 2 H+ + Phenol + Sulfate in the cytosol. aryl-sulfate sulfohydrolase (No3), encoded by A8IBH3.
- pmet_ARSO4SH + 2.7778e-07 prot_A0A2K3E5H9 -> 2 H+ + Phenol + Sulfate in the cytosol. aryl-sulfate sulfohydrolase (No4), encoded by A0A2K3E5H9.
- pmet_ARSO4SH + 2.7778e-07 prot_A8IB85 -> 2 H+ + Phenol + Sulfate in the cytosol. aryl-sulfate sulfohydrolase (No5), encoded by A8IB85.
- pmet_ARSO4SH + 2.7778e-07 prot_A0A2K3E5I2 -> 2 H+ + Phenol + Sulfate in the cytosol. aryl-sulfate sulfohydrolase (No6), encoded by A0A2K3E5I2.
- pmet_ARSO4SH + 2.7778e-07 prot_A0A2K3E5H7 -> 2 H+ + Phenol + Sulfate in the cytosol. aryl-sulfate sulfohydrolase (No7), encoded by A0A2K3E5H7.
- pmet_ARSO4SH + 2.7778e-07 prot_A0A2K3DUM3 -> 2 H+ + Phenol + Sulfate in the cytosol. aryl-sulfate sulfohydrolase (No8), encoded by A0A2K3DUM3.
- pmet_ARSO4SH + 2.7778e-07 prot_A0A2K3DUP3 -> 2 H+ + Phenol + Sulfate in the cytosol. aryl-sulfate sulfohydrolase (No9), encoded by A0A2K3DUP3.
- pmet_ARSO4SH + 2.7778e-07 prot_A0A2K3DUN4 -> 2 H+ + Phenol + Sulfate in the cytosol. aryl-sulfate sulfohydrolase (No10), encoded by A0A2K3DUN4.
- pmet_ARSO4SH + 2.7778e-07 prot_A0A2K3DT53 -> 2 H+ + Phenol + Sulfate in the cytosol. aryl-sulfate sulfohydrolase (No11), encoded by A0A2K3DT53.
- pmet_ARSO4SH + 2.7778e-07 prot_A0A2K3DT49 -> 2 H+ + Phenol + Sulfate in the cytosol. aryl-sulfate sulfohydrolase (No12), encoded by A0A2K3DT49.
- pmet_ARSO4SH + 2.7778e-07 prot_A0A2K3DQH0 -> 2 H+ + Phenol + Sulfate in the cytosol. aryl-sulfate sulfohydrolase (No13), encoded by A0A2K3DQH0.
- pmet_ARSO4SH + 2.7778e-07 prot_A0A2K3DJS0 -> 2 H+ + Phenol + Sulfate in the cytosol. aryl-sulfate sulfohydrolase (No14), encoded by A0A2K3DJS0.
- pmet_ARSO4SH + 2.7778e-07 prot_A0A2K3DT51 -> 2 H+ + Phenol + Sulfate in the cytosol. aryl-sulfate sulfohydrolase (No15), encoded by A0A2K3DT51.
- pmet_ARSO4SH + 2.7778e-07 prot_A0A2K3E5J3 -> 2 H+ + Phenol + Sulfate in the cytosol. aryl-sulfate sulfohydrolase (No16), encoded by A0A2K3E5J3.
- pmet_ARSO4SH + 2.7778e-07 prot_A0A2K3E0V8 -> 2 H+ + Phenol + Sulfate in the cytosol. aryl-sulfate sulfohydrolase (No17), encoded by A0A2K3E0V8.
- pmet_ARSO4SH + 2.7778e-07 prot_A0A2K3E0X7 -> 2 H+ + Phenol + Sulfate in the cytosol. aryl-sulfate sulfohydrolase (No18), encoded by A0A2K3E0X7.
- pmet_ARSO4SH + 2.7778e-07 prot_A0A2K3D9Z1 -> 2 H+ + Phenol + Sulfate in the cytosol. aryl-sulfate sulfohydrolase (No19), encoded by A0A2K3D9Z1.
- pmet_ARSO4SH + 2.7778e-07 prot_A0A2K3E179 -> 2 H+ + Phenol + Sulfate in the cytosol. aryl-sulfate sulfohydrolase (No20), encoded by A0A2K3E179.
- Aryl sulfate + Adenosine 3',5'-bisphosphate + 0.50968 prot_A0A2K3DF43 -> 3'-Phosphoadenylyl sulfate + Phenol in the cytosol. 3'-Phosphoadenylylsulfate:phenol sulfotransferase (reversible) (No1), encoded by A0A2K3DF43.
- H2O + 3'-Phosphoadenylyl sulfate -> pmet_BPNT2 in the cytosol. 3'-Phospho-5'-adenylyl sulfate 3'-phosphohydrolase (arm), encoded by A0A2K3DHQ7 or A8HQG9.
- 2.5253e-05 prot_A0A2K3DHQ7 + pmet_BPNT2 -> Adenosine 5'-phosphosulfate + Phosphate in the cytosol. 3'-Phospho-5'-adenylyl sulfate 3'-phosphohydrolase (No1), encoded by A0A2K3DHQ7.
- 2.5253e-05 prot_A8HQG9 + pmet_BPNT2 -> Adenosine 5'-phosphosulfate + Phosphate in the cytosol. 3'-Phospho-5'-adenylyl sulfate 3'-phosphohydrolase (No2), encoded by A8HQG9.

Genes: A8JDD3, Q8LPN9, A0A2K3DF43, A0A2K3CUG8, Q9ATG5, A8IBH3, A0A2K3E5H9, A8IB85, A0A2K3E5I2, A0A2K3E5H7, A0A2K3DUM3, A0A2K3DUP3, A0A2K3DUN4, A0A2K3DT53, A0A2K3DT49, A0A2K3DQH0, A0A2K3DJS0, A0A2K3DT51, A0A2K3E5J3, A0A2K3E0V8, A0A2K3E0X7, A0A2K3D9Z1, A0A2K3E179, A0A2K3DHQ7, A8HQG9, A8JEP4, A0A2K3DGU2, A8JFX3, A0A2K3CSG3, A0A2K3D298, A8J2J6, A8IDE3

Subsystem: Sulfur metabolism